Nitrogen metabolism in Verminephrobacter eiseniae EF01-2
Subsystem of KBase model GCF_000015565.1, a genome-scale metabolic model of Verminephrobacter eiseniae EF01-2. It holds 5 reactions and 5 genes.
The model file names no subsystems; reactions are grouped by the subsystem or pathway that their identifiers have in BiGG, VMH, KEGG or MetaCyc, so a group may be only a fragment of its pathway.

1. ammonium-hydroxide:NADP+ oxidoreductase, EC 1.6.6.-, 1.7.1.15, 1.7.1.4
   3 NADH + 5 H+ + Nitrite -> 2 H2O + 3 NAD + NH3  (cytosol)
   Genes: nirB and VEIS_RS12645 and nirD

2. carbonate hydro-lyase (carbon-dioxide-forming), EC 4.2.1.1
   H+ + H2CO3 <-> H2O + CO2  (cytosol)
   Genes: can
   KEGG R00132

3. Nitrite reductase (NAD(P)H), EC 1.7.1.4
   3 NADPH + 5 H+ + Nitrite -> 2 H2O + 3 NADP + NH3  (cytosol)
   Genes: nirB or nirD

4. Cyanate C-N-lyase, EC 4.2.1.104
   H+ + H2CO3 + Cyanate <-> CO2 + Carbamate  (cytosol)
   Genes: cynS
   KEGG R03546

5. carbamate hydro-lyase, EC 3.5.1.110, 4.2.1.104
   2 H+ + Carbamate <-> CO2 + NH3  (cytosol)
   Genes: cynS
   KEGG R07316